Organism: Bos taurus
Category: Metabolite Pathway / Metabolic
Propagated by homology from SMP0033291

Summary:
A triglyceride (TG, triacylglycerol, TAG, or triacylglyceride) is an ester derived from glycerol and three fatty acids. Triglycerides are the main constituents of body fat in humans and other animals, as well as vegetable fat. They are also present in the blood to enable the bidirectional transference of adipose fat and blood glucose from the liver, and are a major component of human skin oils. (Wikipedia) De novo biosynthesis of triglycerides is also known as the phosphatidic acid pathway, and it is mainly associated with the liver and adipose tissue. All membrane-localized enzymes are coloured dark green in the image. First, dihydroxyacetone phosphate (or glycerone phosphate) from glycolysis is used by the cytosolic enzyme glycerol-3-phosphate dehydrogenase [NAD(+)] to synthesize sn-glycerol 3-phosphate. Second, the mitochondrial outer membrane enzyme glycerol-3-phosphate acyltransferase esterifies an acyl-group to the sn-1 position of sn-glycerol 3-phosphate to form 1-acyl-sn-glycerol 3-phosphate (lysophosphatidic acid or LPA). The next three steps are localized to the endoplasmic reticulum membrane. The enzyme 1-acyl-sn-glycerol-3-phosphate acyltransferase converts LPA into phosphatidic acid (1,2-diacyl-sn-glycerol 3-phosphate) by esterifying an acyl-group to the sn-2 position of the glycerol backbone. Next, magnesium-dependent phosphatidate phosphatase catalyzes the conversion of phosphatidic acid into diacylglycerol. Last, the enzyme diacylglycerol O-acyltransferase synthesizes triacylglycerol from diacylglycerol and a fatty acyl-CoA.

Reactions among these elements:
1. Dihydroxyacetone phosphate + NADH => Glycerol 3-phosphate + NAD; catalysed by Glycerol-3-phosphate dehydrogenase [NAD(+)], cytoplasmic (GPD1)
2. Linoleoyl-CoA + Glycerol 3-phosphate => Coenzyme A + LysoPA(18:2(9Z,12Z)/0:0); catalysed by Glycerol-3-phosphate acyltransferase (GNPAT), glycerol-3-phosphate acyltransferase
3. LysoPA(18:2(9Z,12Z)/0:0) + Clupanodonoyl-CoA => Coenzyme A + PA(18:2(9Z,12Z)/22:5(7Z,10Z,13Z,16Z,19Z)); catalysed by 1-Acyl-sn-glycerol-3-phosphate acyltransferase (AGPAT1)
4. PA(18:2(9Z,12Z)/22:5(7Z,10Z,13Z,16Z,19Z)) + Water => DG(18:2(9Z,12Z)/22:5(7Z,10Z,13Z,16Z,19Z)/0:0) + Phosphate; catalysed by Phosphatidate phosphatase
5. DG(18:2(9Z,12Z)/22:5(7Z,10Z,13Z,16Z,19Z)/0:0) + Eicosadienoyl-CoA => TG(18:2(9Z,12Z)/22:5(7Z,10Z,13Z,16Z,19Z)/20:2(11Z,14Z)) + Coenzyme A; catalysed by Diacylglycerol O-acyltransferase

Proteins:
Glycerol-3-phosphate dehydrogenase [NAD(+)], cytoplasmic (GPD1, Q5EA88)

Metabolites:
Clupanodonoyl-CoA; Coenzyme A; DG(18:2(9Z,12Z)/22:5(7Z,10Z,13Z,16Z,19Z)/0:0); Dihydroxyacetone phosphate; Eicosadienoyl-CoA; Glycerol 3-phosphate; Hydrogen Ion; Linoleoyl-CoA; LysoPA(18:2(9Z,12Z)/0:0); NAD; NADH; PA(18:2(9Z,12Z)/22:5(7Z,10Z,13Z,16Z,19Z)); Phosphate; TG(18:2(9Z,12Z)/22:5(7Z,10Z,13Z,16Z,19Z)/20:2(11Z,14Z)); Water

References:
PMID 16305752, PMID 16276094, PMID 11860120, PMID 19393038, PMID 11827942, PMID 12077321

Pathway: De Novo Triacylglycerol Biosynthesis TG(18:2(9Z,12Z)/22:5(7Z,10Z,13Z,16Z,19Z)/20:2(11Z,14Z)) (SMP0159559)